Glycolysis / Gluconeogenesis in Chloracidobacterium thermophilum (strain B)
Subsystem of Path2Models BMID000000141845, a genome-scale metabolic model of Chloracidobacterium thermophilum (strain B). It holds 41 reactions and 53 genes.
The model assigns no subsystems; reactions are grouped by the KEGG pathway of their KEGG reaction, so a group may be only a fragment of its pathway. Arrows are two-way because the pipeline did not curate directions.

reaction | equation | compartment | EC | gene rule | PMID
MNXR2184_i: D-fructose-1,6-bisphosphate D-glyceraldehyde-3-phosphate-lyase (glycerone-phosphate-forming) | D-fructofuranose 1,6-bisphosphate(4-) ⇌ D-glyceraldehyde 3-phosphate + glycerone phosphate | intracellular | 4.1.2.13 | Cabther_A1736 or MetaCyc_GHDQ_2335_MONOMER or MetaCyc_GHDQ_1736_MONOMER | -
MNXR2549_i: D-glyceraldehyde-3-phosphate:NAD+ oxidoreductase (phosphorylating) | H(+) + NADH(2-) + 3-phosphonato-D-glyceroyl phosphate(4-) ⇌ D-glyceraldehyde 3-phosphate + NAD(+) + phosphate | intracellular | 1.2.1.12, 1.2.1.13, 1.2.1.59 | Cabther_B0522 | -
MNXR5115_i: D-glyceraldehyde-3-phosphate aldose-ketose-isomerase | glycerone phosphate ⇌ D-glyceraldehyde 3-phosphate | intracellular | 5.3.1.1 | Cabther_A2192 or MetaCyc_GHDQ_2192_MONOMER | -
MNXR2550_i: D-glyceraldehyde-3-phosphate:NADP+ oxidoreductase (phosphorylating) | H(+) + 3-phosphonato-D-glyceroyl phosphate(4-) + NADPH ⇌ NADP(+) + D-glyceraldehyde 3-phosphate + phosphate | intracellular | 1.2.1.13, 1.2.1.59 | Cabther_B0522 or MetaCyc_GHDQ_2795_MONOMER | -
MNXR6972_i: D-glyceraldehyde 3-phosphate:NADP+ oxidoreductase | H2O + NADP(+) + D-glyceraldehyde 3-phosphate ⇌ 2 H(+) + 3-phospho-D-glycerate + NADPH | intracellular | 1.2.1.9 | MetaCyc_GHDQ_2795_MONOMER | -
MNXR4195_i: 2-Phospho-D-glycerate 2,3-phosphomutase | 3-phospho-D-glycerate ⇌ 2-phospho-D-glycerate | intracellular | 5.4.2.1, 5.4.2.4 | Cabther_A0769 or Cabther_A0800 or Cabther_A2018 or MetaCyc_GHDQ_2018_MONOMER | -
MNXR1898_i: 2-phospho-D-glycerate hydro-lyase (phosphoenolpyruvate-forming) | H2O + phosphoenolpyruvate ⇌ 2-phospho-D-glycerate | intracellular | 4.2.1.11 | Cabther_A0402 or MetaCyc_GHDQ_402_MONOMER | -
MNXR4189_i: ATP:3-phospho-D-glycerate 1-phosphotransferase | 3-phosphonato-D-glyceroyl phosphate(4-) + ADP ⇌ 3-phospho-D-glycerate + ATP | intracellular | 2.7.2.3 | Cabther_A0742 or MetaCyc_GHDQ_742_MONOMER | -
MNXR658_i: Acetaldehyde:NADP+ oxidoreductase | H2O + NADP(+) + acetaldehyde ⇌ 2 H(+) + acetate + NADPH | intracellular | 1.2.1.3, 1.2.1.4, 1.2.1.5 | Cabther_A1260 | -
MNXR657_i: Acetaldehyde:NAD+ oxidoreductase | H2O + acetaldehyde + NAD(+) ⇌ 2 H(+) + NADH(2-) + acetate | intracellular | 1.17.1.4, 1.2.1.18, 1.2.1.19, 1.2.1.21, 1.2.1.22, 1.2.1.24, 1.2.1.28, 1.2.1.3, 1.2.1.31, 1.2.1.32, 1.2.1.36, 1.2.1.39, 1.2.1.41, 1.2.1.46, 1.2.1.47, 1.2.1.48, 1.2.1.5, 1.2.1.69, 1.2.1.8, 1.5.1.12 | Cabther_A1260 or MetaCyc_GHDQ_2371_MONOMER or MetaCyc_GHDQ_2527_MONOMER or MetaCyc_GHDQ_1260_MONOMER | -
MNXR453_i: Acetate:CoA ligase (AMP-forming) | diphosphate(3-) + AMP + acetyl-CoA(4-) ⇌ CoA + acetate + ATP | intracellular | 6.2.1.1 | Cabther_B0662 or MetaCyc_GHDQ_2935_MONOMER | -
MNXR9724_i: Acetate:CoA ligase (ADP-forming) | CoA + acetate + ATP ⇌ acetyl-CoA(4-) + ADP + phosphate | intracellular | 6.2.1.13 | Cabther_B0662 | -
MNXR56605_i: pyruvate:ferredoxin 2-oxidoreductase (CoA-acetylating) | H(+) + CO(2) + reduced ferredoxin + acetyl-CoA(4-) ⇌ CoA + oxidized ferredoxin + pyruvate | intracellular | 1.2.7.-, 1.2.7.1 | Cabther_A1164 or Cabther_A2232 | -
MNXR59103_i: pyruvate:thiamin diphosphate acetaldehydetransferase (decarboxylating) | H(+) + H(+) + pyruvate + Thiamine diphosphate ⇌ CO(2) + 2-Hydroxyethyl-ThPP | intracellular | 1.2.4.1, 2.2.1.6, 4.1.1.1 | Cabther_A1164 or Cabther_A2232 | -
MNXR59470_i: R03270 | H(+) + [Dihydrolipoyllysine-residue acetyltransferase] S-acetyldihydrolipoyllysine + Thiamine diphosphate ⇌ 2-Hydroxyethyl-ThPP + Enzyme N6-(lipoyl)lysine | intracellular | 1.2.4.1 | Cabther_A1164 or Cabther_A2232 | -
MNXR60456_i: enzyme N6-(dihydrolipoyl)lysine:NAD+ oxidoreductase | H(+) + NADH(2-) + Enzyme N6-(lipoyl)lysine ⇌ dihydrolipoylprotein + NAD(+) | intracellular | 1.8.1.4 | Cabther_A2232 or Cabther_A0753 or Cabther_B0326 or Cabther_B0327 or Cabther_A0752 or Cabther_A1451 or Cabther_A1952 or Cabther_A1164 | -
MNXR15075_i: acetyl-CoA:enzyme N6-(dihydrolipoyl)lysine S-acetyltransferase | dihydrolipoylprotein + acetyl-CoA(4-) ⇌ CoA + [Dihydrolipoyllysine-residue acetyltransferase] S-acetyldihydrolipoyllysine | intracellular | 2.3.1.12 | Cabther_A1164 or Cabther_A2232 | -
MNXR648_i: ethanol:NAD+ oxidoreductase | H(+) + NADH(2-) + acetaldehyde ⇌ ethanol + NAD(+) | intracellular | 1.1.1.1, 1.1.1.6, 1.1.1.71, 1.1.1.78 | Cabther_A1652 or MetaCyc_GHDQ_2808_MONOMER | -
MNXR649_i: Ethanol:NADP+ oxidoreductase | H(+) + NADPH + acetaldehyde ⇌ ethanol + NADP(+) | intracellular | 1.1.1.1, 1.1.1.184, 1.1.1.191, 1.1.1.2, 1.1.1.21, 1.1.1.215, 1.1.1.263, 1.1.1.265, 1.1.1.283, 1.1.1.71, 1.1.1.72, 1.1.1.79, 1.1.1.91 | Cabther_A1652 | -
MNXR59803_i: ethanol:cytochrome c oxidoreductase | 2 H(+) + 2 ferrocytochrome c + acetaldehyde ⇌ 2 ferricytochrome c + ethanol | intracellular | 1.1.2.8 | Cabther_A1652 | -
MNXR61040_i: ethanol:cytochrome c oxidoreductase | 2 H(+) + 2 a reduced cytochrome cL + acetaldehyde ⇌ ethanol + 2 Cytochrome cL | intracellular | 1.1.2.7 | Cabther_A1652 | -
MNXR3215_i: (S)-Lactate:NAD+ oxidoreductase | H(+) + NADH(2-) + pyruvate ⇌ (S)-lactate + NAD(+) | intracellular | 1.1.1.27 | Cabther_A0304 or MetaCyc_GHDQ_304_MONOMER | -
MNXR4383_i: ATP:oxaloacetate carboxy-lyase (transphosphorylating;phosphoenolpyruvate-forming) | CO(2) + ADP + phosphoenolpyruvate ⇌ ATP + oxaloacetate | intracellular | 4.1.1.49 | Cabther_A0695 or Cabther_A2240 or MetaCyc_GHDQ_695_MONOMER or MetaCyc_GHDQ_2240_MONOMER | -
MNXR55831_i: GTP:oxaloacetate carboxy-lyase (adding GTP;phosphoenolpyruvate-forming) | H(+) + oxaloacetate + GTP ⇌ CO(2) + GDP(2-) + phosphoenolpyruvate | intracellular | 4.1.1.32 | Cabther_A0695 or Cabther_A2240 or MetaCyc_GHDQ_695_MONOMER or MetaCyc_GHDQ_2240_MONOMER | -
MNXR57656_i: ITP:oxaloacetate carboxy-lyase (adding ITP; phosphoenolpyruvate-forming) | H(+) + CO(2) + phosphoenolpyruvate + IDP ⇌ ITP(3-) + oxaloacetate | intracellular | 4.1.1.32, 4.1.1.49 | Cabther_A0695 or Cabther_A2240 | -
MNXR4545_i: ATP:pyruvate 2-O-phosphotransferase | pyruvate + ATP ⇌ H(+) + ADP + phosphoenolpyruvate | intracellular | 2.7.1.40 | Cabther_A1384 or Cabther_A0317 or Cabther_B0172 or MetaCyc_GHDQ_1384_MONOMER | -
MNXR39694_i: ATP:D-fructose-6-phosphate 1-phosphotransferase | H(+) + D-fructofuranose 1,6-bisphosphate(4-) + ADP ⇌ ATP + beta-D-fructofuranose 6-phosphate(2-) | intracellular | 2.7.1.11 | Cabther_A1892 or Cabther_B0127 or Cabther_A1241 or MetaCyc_GHDQ_2400_MONOMER | -
MNXR39683_i: D-Fructose-1,6-bisphosphate 1-phosphohydrolase | H2O + D-fructofuranose 1,6-bisphosphate(4-) ⇌ beta-D-fructofuranose 6-phosphate(2-) + phosphate | intracellular | 3.1.3.11 | Cabther_A1241 or Cabther_A1892 or Cabther_B0127 or MetaCyc_GHDQ_3058_MONOMER | -
MNXR35757_i: alpha-D-Glucose 6-phosphate ketol-isomerase | beta-D-fructofuranose 6-phosphate(2-) ⇌ alpha-D-glucose 6-phosphate(2-) | intracellular | 5.3.1.9 | Cabther_A1295 or MetaCyc_GHDQ_1295_MONOMER | -
MNXR6501_i: alpha-D-Glucose 6-phosphate ketol-isomerase | alpha-D-glucose 6-phosphate(2-) ⇌ beta-D-glucose 6-phosphate(2-) | intracellular | 5.1.3.15, 5.3.1.9 | Cabther_A1295 | -
MNXR31472_i: D-glucose-6-phosphate aldose-ketose-isomerase | beta-D-fructofuranose 6-phosphate(2-) ⇌ beta-D-glucose 6-phosphate(2-) | intracellular | 5.3.1.9 | Cabther_A1295 or MetaCyc_GHDQ_1295_MONOMER | -
MNXR5673_i: ATP:beta-D-glucose 6-phosphotransferase | H(+) + beta-D-glucose 6-phosphate(2-) + ADP ⇌ beta-D-glucose + ATP | intracellular | 2.7.1.1, 2.7.1.2 | Cabther_A1232 or Cabther_A1895 or Cabther_A1233 or MetaCyc_GHDQ_1232_MONOMER | -
MNXR14975_i: Polyphosphate:D-glucose 6-phosphotransferase | beta-D-glucose + an oligophosphate ⇌ an oligophosphate + beta-D-glucose 6-phosphate(2-) | intracellular | 2.7.1.63 | Cabther_A1233 or Cabther_A1232 or Cabther_A1895 | -
MNXR14977_i: Polyphosphate:D-glucose 6-phosphotransferase | an oligophosphate + alpha-D-glucose ⇌ an oligophosphate + alpha-D-glucose 6-phosphate(2-) | intracellular | 2.7.1.63 | Cabther_A1233 or Cabther_A1232 or Cabther_A1895 | -
MNXR14890_i: ATP:alpha-D-glucose 6-phosphotransferase | H(+) + alpha-D-glucose 6-phosphate(2-) + ADP ⇌ ATP + alpha-D-glucose | intracellular | 2.7.1.1, 2.7.1.2 | Cabther_A1232 or Cabther_A1895 or Cabther_A1233 | -
MNXR14892_i: alpha-D-Glucose 6-phosphate phosphohydrolase | H2O + alpha-D-glucose 6-phosphate(2-) ⇌ phosphate + alpha-D-glucose | intracellular | 3.1.3.9 | Cabther_A1232 or Cabther_A1233 or Cabther_A1895 | -
MNXR18584_i: ADP:D-glucose 6-phosphotransferase | H(+) + AMP + alpha-D-glucose 6-phosphate(2-) ⇌ ADP + alpha-D-glucose | intracellular | 2.7.1.147 | Cabther_A1232 or Cabther_A1233 or Cabther_A1895 | -
MNXR6549_i: D-glucose 1-epimerase | beta-D-glucose ⇌ alpha-D-glucose | intracellular | 5.1.3.3 | - | -
MNXR34277_i: alpha-D-Glucose 1-phosphate 1,6-phosphomutase | alpha-D-glucose 6-phosphate(2-) ⇌ alpha-D-glucose 1-phosphate(2-) | intracellular | 5.4.2.10, 5.4.2.2, 5.4.2.5, 5.4.2.6, 5.4.2.8 | MetaCyc_GHDQ_1051_MONOMER | -
MNXR18585_i: ADP:D-glucose 6-phosphotransferase | H(+) + AMP + beta-D-glucose 6-phosphate(2-) ⇌ beta-D-glucose + ADP | intracellular | 2.7.1.147 | Cabther_A1232 or Cabther_A1233 or Cabther_A1895 | -
MNXR39702_i: ADP:D-fructose-6-phosphate 1-phosphotransferase | H(+) + AMP + D-fructofuranose 1,6-bisphosphate(4-) ⇌ ADP + beta-D-fructofuranose 6-phosphate(2-) | intracellular | 2.7.1.146 | Cabther_A1241 or Cabther_A1892 or Cabther_B0127 | -